EMBL GEMs Ruminococcus flavefaciens ATCC 19208, a genome-scale metabolic model of Ruminococcus flavefaciens ATCC 19208: subsystems with one or two reactions
The model file names no subsystems; reactions are grouped by the subsystem or pathway that their identifiers have in BiGG, VMH, KEGG or MetaCyc, so a group may be only a fragment of its pathway.

1. 3 Hydroxyacyl ACPCoA Transacylase
   (R)-3-Hydroxytetradecanoyl-[acyl-carrier protein] + Coenzyme A <-> Acyl carrier protein + (R)-3-hydroxytetradecanoyl-coa  (cytosol)
2. 3R  3 Hydroxyacyl CoANADP oxidoreductase, EC 1.1.1.36
   3-Oxotetradecanoyl-CoA + H+ + Nicotinamide adenine dinucleotide phosphate - reduced <-> Nicotinamide adenine dinucleotide phosphate + (R)-3-hydroxytetradecanoyl-coa  (cytosol)
Subsystem: PHAs Metabolism

1. Acetyl-CoA synthase (propionate), EC 6.2.1.17
   ATP + Coenzyme A + Propionate (n-C3:0) -> AMP + Propanoyl-CoA + Diphosphate  (cytosol)
   Genes: L870_RS0115950 [WP_028518997_1]
Subsystem: Propanoate metabolism

1. 4 amino 5 hydroxymethyl 2 methylpyrimidine synthetase
   5-amino-1-(5-phospho-D-ribosyl)imidazole + 2 H+ -> 4-Amino-5-hydroxymethyl-2-methylpyrimidine + Glycolaldehyde + Phosphate  (cytosol)
   Genes: thiC [WP_028518470_1]
Subsystem: Thiamine metabolism

1. Phosphoribosylaminoimidazole carboxylase, EC 4.1.1.21
   5-amino-1-(5-phospho-D-ribosyl)imidazole + CO2 <-> 5-amino-1-(5-phospho-D-ribosyl)imidazole-4-carboxylate + H+  (cytosol)
   Genes: purE [WP_028517977_1]
Subsystem: IMP Biosynthesis

1. Alcohol dehydrogenase  glycerol  NADP, EC 1.1.1.72
   D-Glyceraldehyde + H+ + Nicotinamide adenine dinucleotide phosphate - reduced -> Glycerol + Nicotinamide adenine dinucleotide phosphate  (cytosol)
   Genes: L870_RS0105820 [WP_028517348_1]
Subsystem: Glycerolipid metabolism

1. Aldehyde dehydrogenase (indole-3-acetaldehyde, NAD), EC 1.2.1.3
   H2O + Nicotinamide adenine dinucleotide + Indole 3 acetaldehyde -> 2 H+ + Nicotinamide adenine dinucleotide - reduced + Indole 3 acetate  (cytosol)
2. Tryptophan transaminase, EC 2.6.1.27
   2-Oxoglutarate + L-Tryptophan <-> L-Glutamate + Indolepyruvate  (cytosol)
   Genes: L870_RS0102960 [WP_028516868_1] or L870_RS0113450 [WP_028518587_1]
Subsystem: Tryptophan metabolism

1. S-adenosylmethione:2-demthylmenaquinone methyltransferase (menaquinone 8)
   2-Demethylmenaquinone 8 + S-Adenosyl-L-methionine + H+ -> S-Adenosyl-L-homocysteine + Menaquinol 8  (cytosol)
Subsystem: Ubiquinone Biosynthesis

1. Amylose hydrolysis by alpha-1,4-amylase
   199 H2O + Amylose (n=300 repeat units, alpha-1,4-glc) -> 100 D-Glucose + 100 Maltose  (extracellular space)
   Genes: L870_RS0110680 [WP_037272026_1]
Subsystem: Starch metabolism

1. Anthranilate synthase 2, EC 4.1.3.27
   Chorismate + Ammonium -> Anthranilate + H+ + H2O + Pyruvate  (cytosol)
   Genes: L870_RS0115460 [WP_028518907_1] and trpE [WP_028518908_1]
Subsystem: Phenylalanine, tyrosine and tryptophan biosynthesis

1. Benzoate CoA ligase, EC 6.2.1.25
   ATP + Coenzyme A + 4 H+ + Benzoate -> AMP + Diphosphate + Benzoyl-CoA  (cytosol)
2. Benzoylsuccinyl-CoA thiolase
   Coenzyme A + 4 H+ + O-Succinylbenzoyl-CoA <-> Succinyl-CoA + Benzoyl-CoA  (cytosol)
Subsystem: Aromatic Compound degradation

1. Beta-glucosidase, EC 3.2.1.74
   H2O + Cellobiose -> 2 D-Glucose  (cytosol)
   Genes: L870_RS0101755 [WP_028516658_1] or L870_RS0110510 [WP_028518113_1]
2. Alpha glucosidase, EC 3.2.1.20
   H2O + Maltose -> 2 D-Glucose  (cytosol)
   Genes: malQ [WP_028518618_1]
Subsystem: Starch and sucrose metabolism

1. Cellobiose phosphorylase, EC 2.4.1.20
   Phosphate + Cellobiose <-> D-Glucose 1-phosphate + D-Glucose  (cytosol)
   Genes: L870_RS0104760 [WP_028517165_1]
2. Endoglucanase (beta-1,4 glc) (extracellular)
   124 H2O + Celluose (n=500 repeating units, beta-1,4 glc) -> 125 Cellulose (n=4 repeating units)  (extracellular space)
   Genes: L870_RS0104805 [WP_028517172_1]
Subsystem: Cellulose Metabolism

1. Carbon monoxide dehydrogenase / acetyl-CoA synthase 2
   H2O + Carbon monoxide + Ferredoxin (oxidized form 4:2) -> CO2 + 2 H+ + Ferredoxin (reduced form 4:2)  (cytosol)
   Genes: cooS [WP_028516813_1]
Subsystem: Wood Ljungadhl Pathway

1. Deoxyguanosine kinase, EC 2.7.1.113, 2.7.1.145, 2.7.1.74
   ATP + Deoxyguanosine -> ADP + DGMP + H+  (cytosol)
Subsystem: Purine metabolism

1. Dihydroneopterin aldolase
   Dihydroneopterin -> Glycolaldehyde + 2 Amino 4 hydroxy 6 hydroxymethyl 7 8 dihydropteridine  (cytosol)
   Genes: folK [WP_028518701_1]
2. Dihydropteroate synthase
   4-Aminobenzoate + 2 Amino 4 hydroxy 6 hydroxymethyl 7 8 dihydropteridine -> Dihydropteroate + H2O  (cytosol)
   Genes: folP [WP_028518700_1]
Subsystem: Folate biosynthesis

1. GTP cyclohydrolase II
   GTP + 3 H2O -> Formate + 2 H+ + Diphosphate + 2 5 Diamino 6 hydroxy 4 5 phosphoribosylamino pyrimidine  (cytosol)
   Genes: L870_RS0100435 [WP_028516426_1]
2. Diaminohydroxyphosphoribosylaminopyrimidine deaminase
   H+ + H2O + 2 5 Diamino 6 hydroxy 4 5 phosphoribosylamino pyrimidine -> 5-Amino-6-(5'-phosphoribosylamino)uracil + Ammonium  (cytosol)
   Genes: ribD [WP_028516429_1]
Subsystem: Riboflavin metabolism

1. Decaprenyl synthase, EC 2.5.1.91
   Farnesyl diphosphate + 7 Isopentenyl diphosphate -> 7 Diphosphate + All trans Decaprenyl diphosphate  (cytosol)
   Genes: uppS [WP_028516492_1]
2. Undecaprenyl-diphosphate synthase
   Isopentenyl diphosphate + All trans Decaprenyl diphosphate -> Diphosphate + Undecaprenyl diphosphate  (cytosol)
   Genes: uppS [WP_028516492_1]
Subsystem: Polyprenyl Metabolism

1. D Fructose 1 phosphate D glyceraldehyde 3 phosphate lyase, EC 4.1.2.13
   D-Fructose 1-phosphate <-> Dihydroxyacetone phosphate + D-Glyceraldehyde  (cytosol)
   Genes: fba [WP_028518399_1]
Subsystem: Fructose and mannose metabolism

1. D glutamate transport in via proton symport
   H+ [extracellular space] + D-Glutamate [extracellular space] -> D-Glutamate [cytosol] + H+ [cytosol]
Subsystem: DGLU transport

1. Glycerate kinase, EC 2.7.1.31
   ATP + (R)-Glycerate -> 3-Phospho-D-glycerate + ADP + H+  (cytosol)
   Genes: WP_028518266.1
Subsystem: Glyoxylate Metabolism

1. Glycogen hydrolysis by samylases
   1124 H2O + Glycogen (n=1500 repeat units) (glc alpha 1,4/6 glc) -> 750 D-Glucose + 375 Maltose  (extracellular space)
   Genes: L870_RS0110680 [WP_037272026_1]
Subsystem: Glycogen Metabolism

1. Glutathione peridoxase, EC 1.11.1.9
   2 Reduced glutathione + Hydrogen peroxide -> Oxidized glutathione + 2 H2O  (cytosol)
   Genes: L870_RS0108040 [WP_028517705_1]
Subsystem: Glutathione metabolism

1. 3-hydroxycinnamic acid transport via proton symport, reversible
   3-hydroxycinnamic acid [extracellular space] + H+ [extracellular space] <-> 3-hydroxycinnamic acid [cytosol] + H+ [cytosol]
Subsystem: Putative Transporters

1. Isobutyryl-CoA mutase, EC 5.4.99.13
   Butanoyl-CoA <-> Isobutyryl-CoA  (cytosol)
2. Pyruvate,phosphate dikinase., EC 2.7.9.1
   ATP + Phosphate + Pyruvate -> AMP + H+ + Phosphoenolpyruvate + Diphosphate  (cytosol)
   Genes: ppdK [WP_028517209_1]
Subsystem: Central Metabolism

1. B-ketoacyl synthetase (palmitate, n-C16:0), EC 2.3.1.85
   Acetyl-CoA + 20 H+ + 7 Malonyl-CoA + 14 Nicotinamide adenine dinucleotide phosphate - reduced -> 7 CO2 + 8 Coenzyme A + 6 H2O + Hexadecanoate (n-C16:0) + 14 Nicotinamide adenine dinucleotide phosphate  (cytosol)
   Genes: L870_RS0104615 [WP_028517138_1] and L870_RS0113110 [WP_028518527_1]
Subsystem: Fatty acid elongation

1. Laminaribiase
   H2O + Laminaribiose -> 2 D-Glucose  (cytosol)
   Genes: L870_RS0101755 [WP_028516658_1] or L870_RS0110510 [WP_028518113_1]
2. Laminarinase (extracellular)
   14 H2O + Laminarin (n=30 repeat units, beta -1,3 glc) -> 15 Laminaribiose  (extracellular space)
   Genes: L870_RS0112680 [WP_028518460_1]
Subsystem: Laminarine Metabolism

1. 2C-methyl-D-erythritol 2,4 cyclodiphosphate dehydratase
   2-C-methyl-D-erythritol 2,4-cyclodiphosphate + H+ + Ferredoxin (reduced form 4:2) -> 1-hydroxy-2-methyl-2-(E)-butenyl 4-diphosphate + H2O + Ferredoxin (oxidized form 4:2)  (cytosol)
   Genes: ispG [WP_028516497_1]
2. Phosphopantothenate-cysteine ligase, EC 6.3.2.5
   D-4'-Phosphopantothenate + CTP + L-Cysteine -> N-((R)-4-Phosphopantothenoyl)-L-cysteine + CDP + H+ + Phosphate  (cytosol)
   Genes: coaBC [WP_028516858_1]
Subsystem: Vitamins and Cofactor Biosynthesis

1. Nucleoside-triphosphatase (ATP), EC 3.6.4.9
   ATP + H2O -> ADP + H+ + Phosphate  (cytosol)
   Genes: dnaK [WP_028517751_1] or rsgA [WP_028518638_1] or WP_080676308.1
2. ATP maintenance requirement, EC 3.6.1.15, 3.6.1.3, 3.6.1.5
   ATP + H2O -> ADP + H+ + Phosphate  (cytosol)
   Genes: none (spontaneous)
Subsystem: Biomass and maintenance functions

1. 2-oxoisovalerate dehydrogenase (acylating; 4-methyl-2-oxopentaoate), EC 1.2.1.25
   4-Methyl-2-oxopentanoate + Coenzyme A + Nicotinamide adenine dinucleotide -> CO2 + Nicotinamide adenine dinucleotide - reduced + Isovaleryl-CoA  (cytosol)
Subsystem: Valine, leucine and isoleucine degradation

1. Pyruvate carboxylase, EC 6.4.1.1
   ATP + Bicarbonate + Pyruvate -> ADP + H+ + Oxaloacetate + Phosphate  (cytosol)
   Genes: L870_RS17585 [WP_037272080_1] or (L870_RS0101705 [WP_028516649_1] and accC [WP_028517146_1])
Subsystem: TCA cycle

1. Polyphosphate kinase
   ATP + Diphosphate -> ADP + Inorganic triphosphate  (cytosol)
   Genes: L870_RS17515 [WP_037272059_1] or ppk1 [WP_080676379_1]
2. Polyphosphate kinase
   ATP + Phosphate -> ADP + Diphosphate  (cytosol)
   Genes: L870_RS17515 [WP_037272059_1]
Subsystem: Respiration

1. Phosphoribosylaminoimidazole synthetase, EC 6.3.3.1
   ATP + 2-(Formamido)-N1-(5-phospho-D-ribosyl)acetamidine -> ADP + 5-amino-1-(5-phospho-D-ribosyl)imidazole + H+ + Phosphate  (cytosol)
   Genes: purM [WP_028517971_1]
Subsystem: Nucleotides and nucleic acids

1. Sucrose phosphate synthase, EC 2.4.1.14
   D-Fructose 6-phosphate + UDPglucose -> H+ + Sucrose 6-phosphate + UDP  (cytosol)
   Genes: L870_RS0108630 [WP_028517808_1]
Subsystem: Glycogen and sucrose metabolism

1. Serine-pyruvate aminotransferase, EC 2.6.1.51
   Pyruvate + L-Serine <-> L-Alanine + Hydroxypyruvate  (cytosol)
   Genes: L870_RS0112190 [WP_028518376_1]
Subsystem: Alanine, aspartate and glutamate metabolism

1. Serine-glyoxilate aminotransferase, EC 2.6.1.45
   Glyoxylate + L-Serine <-> Glycine + Hydroxypyruvate  (cytosol)
Subsystem: Glyoxylate and dicarboxylate metabolism

1. Succinyl-coA reductase (NADPH), EC 1.2.1.76
   H+ + Nicotinamide adenine dinucleotide phosphate - reduced + Succinyl-CoA <-> Coenzyme A + Nicotinamide adenine dinucleotide phosphate + Succinic semialdehyde  (cytosol)
Subsystem: Oxidoreduction of electron transfer metabolites

1. Succinate:fumarate antiporter
   Succinate [cytosol] + Fumarate [extracellular space] <-> Fumarate [cytosol] + Succinate [extracellular space]
Subsystem: FUM transport

1. Sulfite reductase  NADPH2, EC 1.8.1.2
   4 H+ + 3 Nicotinamide adenine dinucleotide phosphate - reduced + Sulfite -> 3 H2O + Hydrogen sulfide + 3 Nicotinamide adenine dinucleotide phosphate  (cytosol)
Subsystem: Phosphate and sulfur

1. Sulfite reductase (menaquinol) periplasmic
   3 Menaquinol 8 [cytosol] + 2 H+ [periplasm] + Sulfite [periplasm] -> 3 Menaquinone 8 [cytosol] + 3 H2O [periplasm] + Hydrogen sulfide [periplasm]
Subsystem: Sulfur metabolism

1. DTDP-4-dehydrorhamnose reductase, EC 1.1.1.133
   DTDP-L-rhamnose + Nicotinamide adenine dinucleotide phosphate <-> DTDP-4-dehydro-6-deoxy-L-mannose + H+ + Nicotinamide adenine dinucleotide phosphate - reduced  (cytosol)
   Genes: rfbD [WP_028518380_1]
Subsystem: Lipopolysaccharide biosynthesis

1. L-allo-Threonine Aldolase, EC 4.1.2.5
   L-Allo-threonine -> Acetaldehyde + Glycine  (cytosol)
   Genes: glyA [WP_028516727_1]
2. Threonine aldolase, EC 4.1.2.5
   L-Threonine -> Acetaldehyde + Glycine  (cytosol)
   Genes: glyA [WP_028516727_1]
Subsystem: Glycine, serine, alanine, and threonine metabolism

1. UDP-N-acetyl-D-glucosamine 2-epimerase (Hydrolysis), EC 5.1.3.7
   H2O + UDP-N-acetyl-D-glucosamine -> N-Acetyl-D-mannosamine + H+ + UDP  (cytosol)
   Genes: wecB [WP_028518175_1]
Subsystem: Aminosugar metabolism